1288121.0 (lanl/friendlyNets): Vitamin B6 metabolism
Organism: Alistipes senegalensis
5 reactions and 5 genes.
The model file names no subsystems; reactions are grouped by the subsystem or pathway that their identifiers have in BiGG, VMH, KEGG or MetaCyc, so a group may be only a fragment of its pathway.

1. pyridoxine 5'-phosphate synthase (rxn04070_c0), EC 2.6.99.2
   1-deoxy-D-xylulose5-phosphate + 3-Amino-2-oxopropyl phosphate -> Phosphate + Pyridoxine phosphate + 2 H2O + H+  (cytosol)
   Genes: UEA86314.1

2. NAD-dependent threonine 4-phosphate dehydrogenase (rxn03951_c0), EC 1.1.1.262
   4-(Phosphonooxy)-threonine + NAD <-> 2-Amino-3-oxo-4-phosphonooxybutyrate + NADH + H+  (cytosol)
   Genes: UEA88556.1

3. 4-phospho-D-erythronate:NAD+ 2-oxidoreductase (rxn02939_c0), EC 1.1.1.290
   4-Phosphoerythronate + NAD <-> 2-Oxo-3-hydroxy-4-phosphobutanoate + NADH + H+  (cytosol)
   Genes: UEA86374.1

4. O-Phospho-4-hydroxy-L-threonine:2-oxoglutarate aminotransferase (rxn03445_c0), EC 2.6.1.52
   2-Oxoglutarate + 4-(Phosphonooxy)-threonine <-> L-Glutamate + 2-Oxo-3-hydroxy-4-phosphobutanoate  (cytosol)
   Genes: UEA87182.1

5. O-Phospho-4-hydroxy-L-threonine phospho-lyase (adding water) (rxn03446_c0), EC 4.2.3.1
   H2O + 4-(Phosphonooxy)-threonine -> 4-Hydroxy-L-threonine + Phosphate  (cytosol)
   Genes: UEA86900.1

Genes: UEA86314.1, UEA88556.1, UEA86374.1, UEA86900.1, UEA87182.1